Results_151006_Aerobic_0.25_iMM904_NADcorrected_1127_FTHFLm_g (tlawrence3/Tasmanian-Devil): Alternate Carbon Metabolism
Organism: Saccharomyces cerevisiae S288C
11 reactions and 13 genes.
The model file names no subsystems; reactions are grouped by the subsystem or pathway that their identifiers have in BiGG, VMH, KEGG or MetaCyc, so a group may be only a fragment of its pathway.

1. Acetaldehyde condensation
   2 Acetaldehyde → R Acetoin  (cytosol)
   Genes: PDC1 or PDC6 or PDC5

2. Aldehyde dehydrogenase (acetaldehyde, NADP), EC 1.2.1.-, 1.2.1.4, 1.2.1.5
   Acetaldehyde + H2O + NADP+ → Acetate + 2 H + Nicotinamide adenine dinucleotide phosphate reduced  (cytosol)
   Genes: ALD6

3. Glucosamine-6-phosphate deaminase, EC 3.5.99.6
   D Glucosamine 6 phosphate + H2O → D Fructose 6 phosphate + Ammonium  (cytosol)

4. Mannose-6-phosphate isomerase, EC 5.3.1.8
   D Mannose 6 phosphate ⇌ D Fructose 6 phosphate  (cytosol)
   Genes: PMI40

5. Hexokinase (D-mannose:ATP), EC 2.7.1.1, 2.7.1.7
   ATP + D_Mannose → ADP + H + D Mannose 6 phosphate  (cytosol)
   Genes: HXK1 or HXK2

6. Hexokinase (D-fructose:ATP), EC 2.7.1.1, 2.7.1.4
   ATP + D_Fructose → ADP + D Fructose 6 phosphate + H  (cytosol)
   Genes: HXK1 or HXK2

7. Lactaldehyde dehydrogenase, EC 1.2.1.22
   H2O + L_Lactaldehyde + NAD+ → 2 H + L_Lactate + Nicotinamide adenine dinucleotide reduced  (cytosol)

8. Phosphopentomutase, EC 5.4.2, 5.4.2.2, 5.4.2.7
   alpha D Ribose 1 phosphate ⇌ alpha D Ribose 5 phosphate  (cytosol)
   Genes: PGM1 or PGM2

9. Alpha alpha trehalase  vacuolar, EC 3.2.1.28
   H2O + Trehalose → 2 D_Glucose  (vacuole)
   Genes: ATH1

10. Glycerol-3-phosphatase, EC 3.1.3.2, 3.1.3.21
   Glycerol 3 phosphate + H2O → Glycerol + Phosphate  (cytosol)
   Genes: GPP2 or GPP1

11. Glycerol kinase, EC 2.7.1.30
   ATP + Glycerol → ADP + Glycerol 3 phosphate + H  (cytosol)
   Genes: GUT1

Genes: PDC1, PDC6, PDC5, ALD6, GPP2, GPP1, GUT1, HXK1, HXK2, PMI40, PGM1, PGM2, ATH1